Tryptophan metabolism in an organism or community that the file does not name
Subsystem of bin49.mdl (vicru93/Community-scale-metabolic-modelling-in-AD), a genome-scale metabolic model of an organism or community that the file does not name. It holds 3 reactions and 5 genes.
The model file names no subsystems; reactions are grouped by the subsystem or pathway that their identifiers have in BiGG, VMH, KEGG or MetaCyc, so a group may be only a fragment of its pathway.

reaction | equation | compartment | EC | gene rule | PMID
rxn00473_c0: L-tryptophan indole-lyase (deaminating; pyruvate-forming) | H2O + L-Tryptophan => NH3 + Pyruvate + indol | cytosol | 4.1.99.1 | bin49.fa_assembly.RAST.CDS.2203 and bin49.fa_assembly.RAST.CDS.2044_mRNA and bin49.fa_assembly.RAST.CDS.2203_mRNA and bin49.fa_assembly.RAST.CDS.2044 | -
rxn02222_c0: Indole-3-acetamide amidohydrolase | H2O + Indole-3-acetamide => NH3 + Indoleacetate | cytosol | 3.5.1.4 | bin49.fa_assembly.RAST.CDS.245 | -
rxn02989_c0: rxn02989 | 2-Amino-3-carboxymuconate semialdehyde => H2O + Quinolinate | cytosol | - | - | -